# C5-Branched dibasic acid metabolism - Listeria monocytogenes La111 (serotype 1/2a)
KEGG pathway lmoe00660
Organism: Listeria monocytogenes La111 (serotype 1/2a) (Prokaryotes > Bacteria > Bacilli > Listeria)
Genes are placed on KEGG's reference pathway by orthology. The organism may not use every step.
Class: Metabolism > Carbohydrate metabolism

## Isoleucine biosynthesis, pyruvate => 2-oxobutanoate (module M00535, partly present)
Step 1: Pyruvate => (R)-2-Methylmalate. Reaction R07399. No gene is listed for this step.
Step 2: (R)-2-Methylmalate <=> 2-Methylmaleate. (R)-2-Methylmalate <=> 2-Methylmaleate + H2O (R03896, EC 4.2.1.35). Catalysed by 3-isopropylmalate/(R)-2-methylmalate dehydratase large subunit: BN418_2385; 3-isopropylmalate/(R)-2-methylmalate dehydratase small subunit: BN418_2386.
Step 3: 2-Methylmaleate <=> D-erythro-3-Methylmalate. 2-Methylmaleate + H2O <=> D-erythro-3-Methylmalate (R03898, EC 4.2.1.35). Catalysed by 3-isopropylmalate/(R)-2-methylmalate dehydratase large subunit: BN418_2385; 3-isopropylmalate/(R)-2-methylmalate dehydratase small subunit: BN418_2386.
Step 4: D-erythro-3-Methylmalate <=> 2-Oxobutanoate. 2-Oxobutanoate + CO2 + NADH + H+ <=> D-erythro-3-Methylmalate + NAD+ (R00994, EC 1.1.1.85). Catalysed by 3-isopropylmalate dehydrogenase: BN418_2384.

## Further reactions
Pyruvate => (S)-2-Acetolactate. (S)-2-Acetolactate + CO2 <=> 2 Pyruvate (R00226, EC 2.2.1.6). Catalysed by acetolactate synthase I/II/III large subunit: BN418_2380, BN418_2408; acetolactate synthase I/III small subunit: BN418_2381.
(S)-2-Acetolactate => (R)-Acetoin. (S)-2-Acetolactate <=> (R)-Acetoin + CO2 (R02948, EC 4.1.1.5). Catalysed by acetolactate decarboxylase: BN418_2390.
